Glycerophospholipid metabolism in Mycobacterium bovis BCG str. Mexico
Subsystem of Path2Models BMID000000140279, a genome-scale metabolic model of Mycobacterium bovis BCG str. Mexico. It holds 23 reactions and 36 genes.
The model assigns no subsystems; reactions are grouped by the KEGG pathway of their KEGG reaction, so a group may be only a fragment of its pathway. Arrows are two-way because the pipeline did not curate directions.

1. CDP-diacylglycerol:L-serine 3-phosphatidyltransferase, EC 2.7.8.8
   H(+) + CMP + 3-sn-phosphatidyl-L-serine <=> a CDP-diacylglycerol + L-serine  (intracellular)
   Genes: BCGMEX_0446c or MetaCyc_GJXR_450_MONOMER
   KEGG R01800

2. CTP:phosphatidate cytidyltransferase, EC 2.7.7.41
   H(+) + diphosphate(3-) + a CDP-diacylglycerol <=> H(+) + a 1,2-diacylglycerol-3-phosphate + CTP(3-)  (intracellular)
   Genes: BCGMEX_2897c or MetaCyc_GJXR_2935_MONOMER
   KEGG R01799

3. acyl-CoA:1-acyl-sn-glycerol-3-phosphate 2-O-acyltransferase, EC 2.3.1.51
   a 1,2-diacylglycerol-3-phosphate + CoA <=> 1-acyl-sn-glycerol 3-phosphate + acyl-CoA  (intracellular)
   Genes: BCGMEX_2184c or MetaCyc_GJXR_2209_MONOMER
   KEGG R02241

4. acyl-CoA:sn-glycerol-3-phosphate 1-O-acyltransferase, EC 2.3.1.15
   CoA + 1-acyl-sn-glycerol 3-phosphate <=> acyl-CoA + sn-glycerol 3-phosphate(2-)  (intracellular)
   Genes: BCGMEX_1575 or BCGMEX_2491c or MetaCyc_GJXR_1597_MONOMER or MetaCyc_GJXR_2522_MONOMER
   KEGG R00851

5. Phosphatidylglycerol cholinephosphohydrolase, EC 3.1.4.3
   H2O + sn-glycerol 3-phosphate(2-) <=> H(+) + 1,2-diacyl-sn-glycerol + sn-glycerol 3-phosphate(2-)  (intracellular)
   Genes: BCGMEX_1766c
   KEGG R02027

6. Phosphatidylcholine cholinephosphohydrolase, EC 3.1.4.3
   H(+) + choline phosphate + 1,2-diacyl-sn-glycerol <=> a 1,2-diacyl-sn-glycero-3-phosphocholine + H2O  (intracellular)
   Genes: BCGMEX_1766c or MetaCyc_GJXR_1790_MONOMER
   KEGG R01312

7. Phosphatidylcholine 1-acylhydrolase, EC 3.1.1.32
   H(+) + 2-acylglycerophosphocholine + fatty acid anion <=> H(+) + a 1,2-diacyl-sn-glycero-3-phosphocholine + H2O  (intracellular)
   KEGG R01314, R01316

8. Phosphatidylcholine 2-acylhydrolase, EC 3.1.1.4
   H(+) + fatty acid anion + 1-acylglycerophosphocholine <=> H(+) + a 1,2-diacyl-sn-glycero-3-phosphocholine + H2O  (intracellular)
   KEGG R01313, R01315

9. Phosphatidylcholine phosphatidohydrolase, EC 3.1.4.4
   H(+) + a 1,2-diacylglycerol-3-phosphate + choline <=> a 1,2-diacyl-sn-glycero-3-phosphocholine + H2O  (intracellular)
   KEGG R01310

10. Phosphatidylethanolamine ethanolaminephosphohydrolase, EC 3.1.4.3
   H2O + sn-glycero-3-phosphoethanolamine zwitterion <=> phosphoethanolamine + 1,2-diacyl-sn-glycerol  (intracellular)
   Genes: BCGMEX_1766c
   KEGG R02052

11. ATP:1,2-diacylglycerol 3-phosphotransferase, EC 2.7.1.107
   H(+) + a 1,2-diacylglycerol-3-phosphate + ADP <=> ATP + 1,2-diacyl-sn-glycerol  (intracellular)
   Genes: MetaCyc_GJXR_2285_MONOMER
   KEGG R02240

12. sn-Glycero-3-phosphoethanolamine glycerophosphohydrolase, EC 3.1.4.2, 3.1.4.46
   H2O + sn-glycero-3-phosphoethanolamine zwitterion <=> H(+) + ethanolamine + sn-glycerol 3-phosphate(2-)  (intracellular)
   Genes: BCGMEX_0327c or BCGMEX_3906c
   KEGG R01470

13. L-1-phosphatidylethanolamine:L-serine phosphatidyltransferase, EC 2.7.8.29
   ethanolamine + 3-sn-phosphatidyl-L-serine <=> sn-glycero-3-phosphoethanolamine zwitterion + L-serine  (intracellular)
   Genes: BCGMEX_0447c
   KEGG R07376

14. Phsophatidyl-L-serine carboxy-lyase, EC 4.1.1.65
   H(+) + 3-sn-phosphatidyl-L-serine <=> CO(2) + sn-glycero-3-phosphoethanolamine zwitterion  (intracellular)
   Genes: BCGMEX_0447c or MetaCyc_GJXR_451_MONOMER
   KEGG R02055

15. sn-Glycerol-3-phosphate:NAD+ 2-oxidoreductase, EC 1.1.1.261, 1.1.1.8, 1.1.1.94
   H(+) + NADH(2-) + glycerone phosphate <=> sn-glycerol 3-phosphate(2-) + NAD(+)  (intracellular)
   Genes: BCGMEX_0580c or BCGMEX_2999c or MetaCyc_GJXR_584_MONOMER or MetaCyc_GJXR_2282_MONOMER or MetaCyc_GJXR_3372_MONOMER or MetaCyc_GJXR_3407_MONOMER
   KEGG R00842

16. sn-Glycerol-3-phosphate:NADP+ 2-oxidoreductase, EC 1.1.1.261, 1.1.1.94
   H(+) + NADPH + glycerone phosphate <=> NADP(+) + sn-glycerol 3-phosphate(2-)  (intracellular)
   Genes: BCGMEX_0580c or BCGMEX_2999c or MetaCyc_GJXR_584_MONOMER or MetaCyc_GJXR_2282_MONOMER or MetaCyc_GJXR_3037_MONOMER or MetaCyc_GJXR_3372_MONOMER or MetaCyc_GJXR_3407_MONOMER
   KEGG R00844

17. sn-Glycerol-3-phosphate:(acceptor) 2-oxidoreductase, EC 1.1.5.3, 1.1.99.5
   H(+) + sn-glycerol 3-phosphate(2-) + FAD <=> H(+) + FADH2 + glycerone phosphate  (intracellular)
   Genes: BCGMEX_2255c or BCGMEX_3329c or BCGMEX_3364c
   KEGG R00848

18. sn-Glycero-3-phosphocholine glycerophosphohydrolase, EC 3.1.4.2, 3.1.4.46
   H2O + L-alpha-glycerophosphocholine <=> H(+) + sn-glycerol 3-phosphate(2-) + choline  (intracellular)
   Genes: BCGMEX_0327c or BCGMEX_3906c
   KEGG R01030

19. CDP-diacylglycerol:sn-glycerol-3-phosphate 3-phosphatidyltransferase, EC 2.7.8.5
   H(+) + CMP + 3-(3-sn-phosphatidyl)-sn-glycerol 1-phosphate <=> a CDP-diacylglycerol + sn-glycerol 3-phosphate(2-)  (intracellular)
   Genes: BCGMEX_1838 or BCGMEX_2630c or BCGMEX_2755c or MetaCyc_GJXR_1862_MONOMER or MetaCyc_GJXR_2793_MONOMER
   KEGG R01801

20. CDP-diacylglycerol phosphatidylhydrolase, EC 3.6.1.26
   H2O + a CDP-diacylglycerol <=> 2 H(+) + a 1,2-diacylglycerol-3-phosphate + CMP  (intracellular)
   Genes: BCGMEX_2293 or MetaCyc_GJXR_2320_MONOMER
   KEGG R01797

21. CDP-diacylglycerol:myo-inositol 3-phosphatidyltransferase, EC 2.7.8.11
   H(+) + CMP + a 1-phosphatidyl-1D-myo-inositol <=> myo-inositol + a CDP-diacylglycerol  (intracellular)
   Genes: MetaCyc_GJXR_2664_MONOMER
   KEGG R01802

22. Phosphatidylglycerophosphate phosphohydrolase, EC 3.1.3.27
   H2O + 3-(3-sn-phosphatidyl)-sn-glycerol 1-phosphate <=> sn-glycerol 3-phosphate(2-) + phosphate  (intracellular)
   KEGG R02029

23. R02744, EC 3.1.1.5
   H2O + 2-acylglycerophosphocholine <=> H(+) + L-alpha-glycerophosphocholine + fatty acid anion  (intracellular)
   Genes: MetaCyc_GJXR_192_MONOMER
   KEGG R02744, R02747